One subsystem of SRR9222173.asm1 (Gibbons-Lab/2021_microbiome_course_data), a genome-scale metabolic model of an organism or community that the file does not name: 7 reactions and 4 genes.
The model file names no subsystems; reactions are grouped by the subsystem or pathway that their identifiers have in BiGG, VMH, KEGG or MetaCyc, so a group may be only a fragment of its pathway.

1. Dihydrodipicolinate reductase (NADH) reversible, EC 1.3.1.26
   2,3-Dihydrodipicolinate + H+ + NADH => NAD+ + 2,3,4,5-Tetrahydrodipicolinate  (cytosol)
   Genes: k141_45_10
   MetaNetX MNXR134417

2. L-2,3,4,5-tetrahydrodipicolinate N2-acetyltransferase, EC 2.3.1.-, 2.3.1.89
   Acetyl-CoA + H2O + 2,3,4,5-Tetrahydrodipicolinate <=> CoA + N-Acetyl-L-2-amino-6-oxopimelate  (cytosol)
   Genes: k141_17_46
   Rhea 13085, 13086; KEGG R04364; MetaNetX MNXR95864

3. E N-acetyl-L,L-diaminopimelate aminotransferase, EC 2.6.1.-
   L-Glutamate + N-Acetyl-L-2-amino-6-oxopimelate <=> 2-Oxoglutarate + N6-Acetyl-LL-2,6-diaminoheptanedioate  (cytosol)
   Genes: k141_17_85
   Rhea 25315, 25316; KEGG R04467; MetaNetX MNXR95434

4. AACT
   Acetyl-CoA + 2-Oxoglutarate + H2O + 2 H+ <=> CoA + 2 Hydroxybutane 1 2 4 tricarboxylate C7H7O7  (cytosol)
   Genes: k141_77_308

5. HCITI
   2 Hydroxybutane 1 2 4 tricarboxylate C7H7O7 <=> Homoisocitrate C7H7O7  (cytosol)

6. HICITD
   Homoisocitrate C7H7O7 + NAD+ <=> 2 Oxoadipate + CO2 + 3 H+ + NADH  (cytosol)
   Genes: k141_77_308

7. N-acetyl-L,L-diaminopimelate deacetylase, EC 3.5.1.47
   H2O + N6-Acetyl-LL-2,6-diaminoheptanedioate <=> LL-2,6-Diaminoheptanedioate + Acetate  (cytosol)
   Rhea 20405, 20406; KEGG R02733; MetaNetX MNXR97140

Genes: k141_77_308, k141_17_85, k141_45_10, k141_17_46

Subsystem: Lysine biosynthesis